Vitamin B12 metabolism in Escherichia coli DEC1C
Subsystem of AGORA2 Escherichia coli DEC1C, a genome-scale metabolic model of Escherichia coli DEC1C, version 2.01. It holds 21 reactions and 15 genes.

1. adenosylcobinamide-phosphate synthase, EC 6.3.1.10
   adenosyl-cobyric acid + 1-Aminopropan-2-ol + ATP → Adenosyl cobinamide + ADP + H+ + phosphate  (cytosol)
   Genes: 868135.3.1331.peg

2. Adenosyl cobinamide kinase, EC 2.7.1.156
   Adenosyl cobinamide + ATP → Adenosyl cobinamide phosphate + ADP + H+  (cytosol)
   Genes: BC57_RS12970 or (WP_000951866.1 or BC57_RS23195)

3. Adenosyl cobinamide phosphate guanyltransferase, EC 2.7.1.156
   Adenosyl cobinamide phosphate + GTP + H+ → Adenosine-GDP-cobinamide + Diphosphate  (cytosol)
   Genes: 868135.3.2501_35.peg

4. Adenosylcobalamin 5-phosphate synthase, EC 3.1.3.73
   Adenosine-GDP-cobinamide + N1-(alpha-D-ribosyl)-5,6-dimethylbenzimidazole → Adenosylcobalamin + GMP + H+  (cytosol)
   Genes: 868135.3.2500_37.peg

5. cob(I)alamin adenosyltransferase, EC 2.5.1.17
   ATP + Cob(I)alamin + H+ ⇌ Adenosylcobalamin + triphosphate(5-)  (cytosol)

6. Cobinamide adenyltransferase, EC 2.5.1.17
   ATP + Cobinamide + H+ ⇌ Adenosyl cobinamide + triphosphate(5-)  (cytosol)
   Genes: BC57_RS16950

7. Adenosyl cobinamide kinase (GTP), EC 2.7.1.156
   Adenosyl cobinamide + GTP → Adenosyl cobinamide phosphate + GDP + H+  (cytosol)
   Genes: BC57_RS12970 or (WP_000951866.1 or BC57_RS23195)

8. adenosylcobinamide-phosphate synthase, EC 6.3.1.10
   adenosyl-cobyric acid + D-1-Aminopropan-2-ol O-phosphate + ATP → Adenosyl cobinamide phosphate + ADP + H+ + phosphate  (cytosol)
   Genes: 868135.3.1331.peg

9. NADH cobIIalamin oxidoreductase, EC 1.16.1.4
   2 Cob(I)alamin + H+ + NAD+ ⇌ 2 Cob(II)alamin + NADH  (cytosol)
   Genes: BC57_RS12875

10. precorrin-4 C11-methyltransferase, EC 2.1.1.133
   S-Adenosyl-L-methionine + cobalt-precorrin 4 → S-Adenosyl-L-homocysteine + cobalt-precorrin 5 + H+  (cytosol)

11. S adenosyl L methionine precorrin 1 C methyltransferase
   S-Adenosyl-L-methionine + Precorrin 1 ⇌ S-Adenosyl-L-homocysteine + dihydrosirohydrochlorin  (cytosol)
   Genes: BC57_RS05675

12. S adenosyl L methionine uroporphyrinogen III C methyltransferase
   S-Adenosyl-L-methionine + Uroporphyrinogen III ⇌ S-Adenosyl-L-homocysteine + H+ + Precorrin 1  (cytosol)
   Genes: BC57_RS05675

13. sirohydrochlorin dehydrogenase (NAD), EC 1.3.1.76, 2.1.1.107
   dihydrosirohydrochlorin + NAD+ → H+ + NADH + sirohydrochlorin  (cytosol)
   Genes: 868135.3.4121_1_2.peg or 868135.3.4121_1_2.peg

14. sirohydrochlorin ferrochelatase, EC 2.1.1.107, 1.3.1.76, 4.99.1.4
   Fe2+ + sirohydrochlorin → 3 H+ + Siroheme  (cytosol)
   Genes: BC57_RS05675

15. precorrin-5 C1-methyltransferase, EC 2.1.1.-
   S-Adenosyl-L-methionine + cobalt-precorrin 5 + H2O → Acetaldehyde + S-Adenosyl-L-homocysteine + cobalt-precorrin 6 + H+  (cytosol)

16. Oxygen Independent coproporphyrinogen-III oxidase, EC 1.3.99.22
   2 S-Adenosyl-L-methionine + Coproporphyrinogen III → 2 CO2 + 2 5-Deoxyadenosine + 2 L-methionine + Protoporphyrinogen IX  (cytosol)
   Genes: BC57_RS02825

17. protoporphyrinogen oxidase (anaerobic), EC 1.3.3.4
   3 Fumarate + Protoporphyrinogen IX → Protoporphyrin + 3 Succinate  (cytosol)
   Genes: BC57_RS02920

18. cob(II)yrinic acid a,c-diamide reductase, EC 1.16.8.1
   2 Cob(II)yrinate a,c diamide + NADH → 2 Cob(I)yrinate a,c diamide + H+ + NAD+  (cytosol)

19. cob(I)yrinic acid a,c-diamide adenosyltransferase, EC 2.5.1.17
   ATP + Cob(I)yrinate a,c diamide + H+ → Adenosyl cobyrinate diamide + triphosphate(5-)  (cytosol)
   Genes: 868135.3.1599_29.peg or 868135.3.2518_31.peg

20. L threonine kinase, EC 2.7.1.177
   ATP + L-threonine → ADP + H+ + L-Threonine O-3-phosphate  (cytosol)

21. alpha-ribazole 5-phosphate phosphatase, EC 3.1.3.-
   N1-(5-Phospho-alpha-D-ribosyl)-5,6-dimethylbenzimidazole + H2O → phosphate + N1-(alpha-D-ribosyl)-5,6-dimethylbenzimidazole  (cytosol)
   Genes: BC57_RS20755